One subsystem of 1207470.4 (emmamglass/PATHGENN), a genome-scale metabolic model of Streptococcus pyogenes M1 476: 4 reactions and 10 genes.
The model file names no subsystems; reactions are grouped by the subsystem or pathway that their identifiers have in BiGG, VMH, KEGG or MetaCyc, so a group may be only a fragment of its pathway.
Identifiers like spy:SPy_0902 are KEGG genes, often of other species, which seem to stand in for this genome's matching genes.

- Benzamide + H2O → Benzoate + NH3 in the cytosol. Acylamide aminohydrolase (EC 3.5.1.4), encoded by spy:SPy_0902 or lagg:B0E33_10030 or vei:Veis_0353.
- 4-Nitrophenyl phosphate + H2O ⇌ PNP + Phosphate in the cytosol. 4-Nitrophenylphosphatase (EC 3.1.3.1, 3.1.3.2, 3.1.3.41), encoded by bph:Bphy_7446 or spz:M5005_Spy0767.
- 3-Hydroxy-5-oxohexanoate + Acetyl-CoA ⇌ 3-Hydroxy-5-oxohexanoyl-CoA + Acetate in the cytosol. 3-hydroxy-5-oxohexanoyl-CoA:acetate CoA-transferase (EC 2.8.3.-, 2.8.3.8), encoded by spy:SPy_1638 or spy:SPy_0141 or spy:SPy_0142 or spy:SPy_1639.
- Benzoyl phosphate + H2O → Phosphate + H+ + Benzoate in the cytosol. Benzoyl phosphate phosphohydrolase (EC 3.6.1.7), encoded by spy:SPy_0352.

Genes: spy:SPy_0902, lagg:B0E33_10030, vei:Veis_0353, bph:Bphy_7446, spz:M5005_Spy0767, spy:SPy_1638, spy:SPy_0141, spy:SPy_0142, spy:SPy_1639, spy:SPy_0352

Subsystem: Aminobenzoate degradation